One subsystem of Lachnobacterium_bovis_NK4B19_[LacbovNK4B19_FD]-draft (thh32/MiMiC2), a genome-scale metabolic model of Lachnobacterium bovis NK4B19: 24 reactions and 8 genes.

reaction | equation | compartment | EC | gene rule | PMID
ATP:acetate phosphotransferase | ATP + Acetate <-> ADP + Acetylphosphate | cytosol | 2.7.2.15, 2.7.2.1 | scaffold00005_44031_45221 | -
2-phospho-D-glycerate hydro-lyase (phosphoenolpyruvate-forming) | 2-Phospho-D-glycerate <-> H2O + Phosphoenolpyruvate | cytosol | 4.2.1.11 | scaffold00001_145650_146897 | -
ATP:pyruvate 2-O-phosphotransferase | H+ + ADP + Phosphoenolpyruvate -> Pyruvate + ATP | cytosol | 2.7.1.40 | scaffold00064_3470_4882 | -
GTP:pyruvate 2-O-phosphotransferase | H+ + Phosphoenolpyruvate + GDP -> Pyruvate + GTP | cytosol | 2.7.1.40 | scaffold00064_3470_4882 | -
CTP:pyruvate 2-O-phosphotransferase | H+ + Phosphoenolpyruvate + CDP -> Pyruvate + CTP | cytosol | 2.7.1.40 | scaffold00064_3470_4882 | -
UTP:pyruvate 2-O-phosphotransferase | H+ + Phosphoenolpyruvate + UDP -> Pyruvate + UTP | cytosol | 2.7.1.40 | scaffold00064_3470_4882 | -
ITP:pyruvate 2-O-phosphotransferase | H+ + Phosphoenolpyruvate + IDP -> Pyruvate + ITP | cytosol | 2.7.1.40 | scaffold00064_3470_4882 | -
dATP:pyruvate 2-O-phosphotransferase | H+ + Phosphoenolpyruvate + dADP -> Pyruvate + dATP | cytosol | 2.7.1.40 | scaffold00064_3470_4882 | -
dGTP:pyruvate 2-O-phosphotransferase | H+ + Phosphoenolpyruvate + dGDP -> Pyruvate + dGTP | cytosol | 2.7.1.40 | scaffold00064_3470_4882 | -
NTP:pyruvate O2-phosphotransferase | H+ + Phosphoenolpyruvate + NDP -> Pyruvate + NTP | cytosol | 2.7.1.40 | scaffold00064_3470_4882 | -
2-Phospho-D-glycerate 2,3-phosphomutase | 2-Phospho-D-glycerate <-> 3-Phosphoglycerate | cytosol | 5.4.2.12 | scaffold00005_10415_11953 | -
ATP:3-phospho-D-glycerate 1-phosphotransferase | ATP + 3-Phosphoglycerate <-> ADP + 1,3-Bisphospho-D-glycerate | cytosol | 2.7.2.3 | scaffold00005_8088_9296 | -
D-Glyceraldehyde-3-phosphate:NAD+ oxidoreductase(phosphorylating) | Phosphate + NAD + Glyceraldehyde3-phosphate <-> H+ + NADH + 1,3-Bisphospho-D-glycerate | cytosol | 1.2.1.12 | scaffold00005_6943_7944 | -
3-Phospho-D-erythronate hydro-lyase | 3-Phospho-D-erythronate <-> H2O + Phosphoenol-4-deoxy-3-tetrulosonate | cytosol | 4.2.1.11 | scaffold00001_145650_146897 | -
D-Fructose 6-phosphate:D-glyceraldehyde-3-phosphate glycolaldehyde transferase | D-fructose-6-phosphate + Glyceraldehyde3-phosphate <-> D-Xylulose5-phosphate + D-Erythrose4-phosphate | cytosol | 2.2.1.1 | scaffold00015_43513_42599 | -
Sedoheptulose-7-phosphate:D-glyceraldehyde-3-phosphate glycolaldehyde transferase | Glyceraldehyde3-phosphate + Sedoheptulose7-phosphate <-> ribose-5-phosphate + D-Xylulose5-phosphate | cytosol | 2.2.1.1 | scaffold00015_43513_42599 | -
sedoheptulose-7-phosphate:D-glyceraldehyde-3-phosphate glycolaldehydetransferase | ribose-5-phosphate + Aminofructose 6-phosphate <-> Sedoheptulose7-phosphate + Iminoerythrose 4-phosphate | cytosol | 2.2.1.1 | scaffold00015_43513_42599 | -
sedoheptulose-7-phosphate:D-glyceraldehyde-3-phosphate glyceronetransferase | Glyceraldehyde3-phosphate + Sedoheptulose7-phosphate <-> D-fructose-6-phosphate + D-Erythrose4-phosphate | cytosol | 2.2.1.2 | scaffold00015_45195_44563 | -
beta-D-Fructose 6-phosphate:D-glyceraldehyde-3-phosphate glycolaldehyde transferase | Glyceraldehyde3-phosphate + 6-O-phosphonato-beta-D-fructofuranose <-> D-Xylulose5-phosphate + D-Erythrose4-phosphate | cytosol | 2.2.1.1 | scaffold00015_43513_42599 | -
D-xylulose-5-phosphate:thiamin diphosphate glycolaldehydetransferase | TPP + D-Xylulose5-phosphate <-> Glyceraldehyde3-phosphate + 2-(1,2-Dihydroxyethyl)-TPP | cytosol | 2.2.1.1 | scaffold00015_43513_42599 | -
Sedoheptulose-7-phosphate:D-glyceraldehyde-3-phosphate glycolaldehyde transferase | Glyceraldehyde3-phosphate + Sedoheptulose7-phosphate <-> D-Xylulose5-phosphate + alpha-D-Ribose 5-phosphate | cytosol | 2.2.1.1 | scaffold00015_43513_42599 | -
sedoheptulose-7-phosphate:D-glyceraldehyde-3-phosphate glycolaldehydetransferase | Aminofructose 6-phosphate + alpha-D-Ribose 5-phosphate <-> Sedoheptulose7-phosphate + Iminoerythrose 4-phosphate | cytosol | 2.2.1.1 | scaffold00015_43513_42599 | -
D-Sedoheptulose-7-phosphate:thiamin diphosphate glycolaldehydetransferase | TPP + Sedoheptulose7-phosphate <-> ribose-5-phosphate + 2-(1,2-Dihydroxyethyl)-TPP | cytosol | 2.2.1.1 | scaffold00015_43513_42599 | -
D-Sedoheptulose-7-phosphate:thiamin diphosphate glycolaldehydetransferase | TPP + Sedoheptulose7-phosphate <-> 2-(1,2-Dihydroxyethyl)-TPP + alpha-D-Ribose 5-phosphate | cytosol | 2.2.1.1 | scaffold00015_43513_42599 | -

Subsystem: Bifidobacterium shunt